One carbon pool by folate in an organism or community that the file does not name
Subsystem of FSW8-bin-3 (celawson87/reverseEcology), a genome-scale metabolic model of an organism or community that the file does not name. It holds 10 reactions and 7 genes.
The model file names no subsystems; reactions are grouped by the subsystem or pathway that their identifiers have in BiGG, VMH, KEGG or MetaCyc, so a group may be only a fragment of its pathway.

reaction | equation | compartment | EC | gene rule | PMID
rxn00910_c: 5-methyltetrahydrofolate:NADP+ oxidoreductase | NADP + 5-Methyltetrahydrofolate <-> NADPH + H+ + 5-10-Methylenetetrahydrofolate | cytosol | 1.5.1.20 | FSW8-bin-3_CDS_2811 or FSW8-bin-3_CDS_2029 | -
rxn00907_c: 5,10-methylenetetrahydrofolate:NADP+ oxidoreductase | NADP + 5-10-Methylenetetrahydrofolate <-> NADPH + 5-10-Methenyltetrahydrofolate | cytosol | 1.5.1.5 | FSW8-bin-3_CDS_1868 and FSW8-bin-3_CDS_1868 | -
rxn01211_c: 5,10-Methenyltetrahydrofolate 5-hydrolase(decyclizing) | H2O + 5-10-Methenyltetrahydrofolate <-> H+ + 10-Formyltetrahydrofolate | cytosol | 3.5.4.9 | FSW8-bin-3_CDS_1868 and FSW8-bin-3_CDS_1868 | -
rxn03005_c: rxn03005 | 2 H+ + Tetrahydrofolate + N-Formyl-GAR <-> H2O + 5-10-Methenyltetrahydrofolate + GAR | cytosol | 2.1.2.2 | FSW8-bin-3_CDS_1866 | -
rxn01652_c: S Aminomethyldihydrolipoylprotein 6S tetrahydrofolate aminomethyltransferase ammonia forming | H2O + 5-10-Methenyltetrahydrofolate <-> H+ + 5-Formyltetrahydrofolate | cytosol | 2.1.2.10 | FSW8-bin-3_CDS_1866 | -
rxn02283_c: 5-Formyltetrahydrofolate:L-glutamate N-formiminotransferase | L-Glutamate + 5-Formyltetrahydrofolate <-> H+ + Tetrahydrofolate + N-Formyl-L-glutamate | cytosol | 2.1.2.5 | FSW8-bin-3_CDS_2669 | -
rxn00686_c: 5,6,7,8-Tetrahydrofolate:NADP+ oxidoreductase | NADP + Tetrahydrofolate <-> NADPH + H+ + Dihydrofolate | cytosol | 1.5.1.3 | FSW8-bin-3_CDS_2972 | -
rxn01602_c: Dihydrofolate:NADP+ oxidoreductase | NADP + Dihydrofolate <-> NADPH + H+ + Folate | cytosol | 1.5.1.3 | FSW8-bin-3_CDS_2972 | -
rxn01653_c: 5-Formyltetrahydrofolate cyclo-ligase (ADP-forming) | ATP + 5-Formyltetrahydrofolate -> ADP + Phosphate + 5-10-Methenyltetrahydrofolate | cytosol | 6.3.3.2 | FSW8-bin-3_CDS_2487 | -
rxn04954_c: 5-methyltetrahydrofolate:NAD+ oxidoreductase | NAD + 5-Methyltetrahydrofolate <-> NADH + H+ + 5-10-Methylenetetrahydrofolate | cytosol | 1.5.1.20 | FSW8-bin-3_CDS_2811 or FSW8-bin-3_CDS_2029 | -